AGORA2 Streptococcus agalactiae STIR CD 21: Transport, extracellular (part 2 of 3)
Organism: Streptococcus agalactiae STIR CD 21
464 reactions and 128 genes.

158. transport of D-Glucuronate Diclofenac Acyl Glucuronide (DCF_GLCt)
   Diclofenac Acyl Glucuronide [extracellular space] → Diclofenac Acyl Glucuronide [cytosol]
   Genes: 1154849.3.516_58.peg

159. beta-glucuronidase reaction product export Diclofenac (DCFte)
   Diclofenac [cytosol] → Diclofenac [extracellular space]

160. transport of D-Glucuronate Di-N-Desethylamiodarone Glucuronide Conjugate (DDEA_Glc) (DDEA_GLCt)
   Di-N-Desethylamiodarone Glucuronide Conjugate (DDEA_Glc) [extracellular space] → Di-N-Desethylamiodarone Glucuronide Conjugate (DDEA_Glc) [cytosol]
   Genes: 1154849.3.516_58.peg

161. beta-glucuronidase reaction product export Di-N-Desethylamiodarone (DDEA) (DDEAte)
   Di-N-Desethylamiodarone (DDEA) [cytosol] → Di-N-Desethylamiodarone (DDEA) [extracellular space]

162. transport of D-Glucuronate Desmethylastemozole Glucuronide (DES_ASTZL_GLCt)
   Desmethylastemozole Glucuronide [extracellular space] → Desmethylastemozole Glucuronide [cytosol]
   Genes: 1154849.3.516_58.peg

163. beta-glucuronidase reaction product export Desmethylastemizole (DES_ASTZLte)
   Desmethylastemizole [cytosol] → Desmethylastemizole [extracellular space]

164. Gemcitabine (2,2-difluorodeoxycytidine) Purine nucleoside ABC transporter (DFDCYTDabc)
   ATP [cytosol] + Gemcitabine [extracellular space] + Water [cytosol] → ADP [cytosol] + Gemcitabine [cytosol] + proton [cytosol] + hydrogenphosphate [cytosol]
   Genes: 1154849.3.1802_25.peg or 1154849.3.1803_24.peg or 1154849.3.1804_23.peg or 1154849.3.1805_22.peg or 1154849.3.1811_23.peg

165. 2,2-Difluorodeoxyuridine export (DFDURIte)
   2,2-Difluorodeoxyuridine [cytosol] → 2,2-Difluorodeoxyuridine [extracellular space]
   Genes: 1154849.3.1802_25.peg or 1154849.3.1803_24.peg or 1154849.3.1804_23.peg or 1154849.3.1805_22.peg or 1154849.3.1811_23.peg

166. transport of D-Glucuronate Digoxin 16-Glucuronide (DIGOXIN_GLCt)
   Digoxin 16-Glucuronide [extracellular space] → Digoxin 16-Glucuronide [cytosol]
   Genes: 1154849.3.516_58.peg

167. beta-glucuronidase reaction product export Digoxin (DIGOXINte)
   Digoxin [cytosol] → Digoxin [extracellular space]

168. transport of D-Glucuronate Deleobuvir Glucuronide (DLB_GLCt)
   Deleobuvir Glucuronide [extracellular space] → Deleobuvir Glucuronide [cytosol]
   Genes: 1154849.3.516_58.peg

169. beta-glucuronidase reaction product export Deleobuvir (DLBte)
   Deleobuvir [cytosol] → Deleobuvir [extracellular space]

170. beta-glucuronidase reaction product export 5-O-Desmethyl Donepezil (DNPZ_5DESte)
   5-O-Desmethyl Donepezil [cytosol] → 5-O-Desmethyl Donepezil [extracellular space]

171. beta-glucuronidase reaction product export 6-O-Desmethyldonepezil (DNPZ_6DESte)
   6-O-Desmethyldonepezil [cytosol] → 6-O-Desmethyldonepezil [extracellular space]

172. transport of D-Glucuronate Donepezil Metabolite M11 (DNPZ_M11t)
   Donepezil Metabolite M11 [extracellular space] → Donepezil Metabolite M11 [cytosol]
   Genes: 1154849.3.516_58.peg

173. transport of D-Glucuronate Donepezil Metabolite M12 (DNPZ_M12t)
   Donepezil Metabolite M12 [extracellular space] → Donepezil Metabolite M12 [cytosol]
   Genes: 1154849.3.516_58.peg

174. transport of D-Glucuronate Donepezil Metabolite M13 (DNPZ_M13t)
   Donepezil Metabolite M13 [extracellular space] → Donepezil Metabolite M13 [cytosol]
   Genes: 1154849.3.516_58.peg

175. transport of D-Glucuronate Donepezil Metabolite M14 (DNPZ_M14t)
   Donepezil Metabolite M14 [extracellular space] → Donepezil Metabolite M14 [cytosol]
   Genes: 1154849.3.516_58.peg

176. beta-glucuronidase reaction product export Donepezil Metabolite M9 (DNPZ_M9te)
   Donepezil Metabolite M9 [cytosol] → Donepezil Metabolite M9 [extracellular space]

177. transport of D-Glucuronate Etravarine Dihydroxylated Glucuronide (DOH_ETR_GLCt)
   Etravarine Dihydroxylated Glucuronide [extracellular space] → Etravarine Dihydroxylated Glucuronide [cytosol]
   Genes: 1154849.3.516_58.peg

178. beta-glucuronidase reaction product export Etravarine Dihydroxylated (M4  M5  M6) (DOH_ETRte)
   Etravarine Dihydroxylated (M4, M5, M6) [cytosol] → Etravarine Dihydroxylated (M4, M5, M6) [extracellular space]

179. transport of D-Glucuronate Dihydroxyvoriconazole Glucuronide (DOH_VCZ_GLCt)
   Dihydroxyvoriconazole Glucuronide [extracellular space] → Dihydroxyvoriconazole Glucuronide [cytosol]
   Genes: 1154849.3.516_58.peg

180. beta-glucuronidase reaction product export Dihydroxyvoriconazole (DOH_VCZte)
   Dihydroxyvoriconazole [cytosol] → Dihydroxyvoriconazole [extracellular space]

181. Deoxyribose transport via ABC system (DRIBabc)
   ATP [cytosol] + 2-deoxy-D-ribose [extracellular space] + Water [cytosol] → ADP [cytosol] + 2-deoxy-D-ribose [cytosol] + proton [cytosol] + hydrogenphosphate [cytosol]
   Genes: SAG0125_RS117825 and SAG0125_RS117810 and SAG0125_RS117820 and SAG0125_RS117815

182. transport of D-Glucuronate Dextrorphan O-Glucuronide (DXO_GLCt)
   Dextrorphan O-Glucuronide [extracellular space] → Dextrorphan O-Glucuronide [cytosol]
   Genes: 1154849.3.516_58.peg

183. beta-glucuronidase reaction product export Dextrorphan (DXOte)
   Dextrorphan [cytosol] → Dextrorphan [extracellular space]

184. D-Lactate Transport via Proton Symport (D_LACt2)
   proton [extracellular space] + D-lactate [extracellular space] ⇌ proton [cytosol] + D-lactate [cytosol]

185. transport of D-Glucuronate Efavirenz Glucuronide (EFV_GLCt)
   Efavirenz Glucuronide [extracellular space] → Efavirenz Glucuronide [cytosol]
   Genes: 1154849.3.516_58.peg

186. beta-glucuronidase reaction product export Efavirenz (EFVte)
   Efavirenz [cytosol] → Efavirenz [extracellular space]

187. transport of D-Glucuronate Eltrombopag Glucuronide (M2) (ELTR_GLCt)
   Eltrombopag Glucuronide (M2) [extracellular space] → Eltrombopag Glucuronide (M2) [cytosol]
   Genes: 1154849.3.516_58.peg

188. transport of D-Glucuronate Eltrombopag M3 (Glucuronide Conjugate) (ELTR_M3t)
   Eltrombopag M3 (Glucuronide Conjugate) [extracellular space] → Eltrombopag M3 (Glucuronide Conjugate) [cytosol]
   Genes: 1154849.3.516_58.peg

189. transport of D-Glucuronate Eltrombopag M4 (Glucuronide Conjugate) (ELTR_M4t)
   Eltrombopag M4 (Glucuronide Conjugate) [extracellular space] → Eltrombopag M4 (Glucuronide Conjugate) [cytosol]
   Genes: 1154849.3.516_58.peg

190. beta-glucuronidase reaction product export Eltrombopag (ELTRte)
   Eltrombopag [cytosol] → Eltrombopag [extracellular space]

191. beta-glucuronidase reaction product export estradiol (ESTRADIOLte)
   Estradiol c [cytosol] → Estradiol c [extracellular space]

192. Transport of estradiol-17-glucuronide (ESTRADIOLup)
   17beta-estradiol 3-glucosiduronic acid [extracellular space] → 17beta-estradiol 3-glucosiduronic acid [cytosol]
   Genes: 1154849.3.516_58.peg

193. beta-glucuronidase reaction product export estriol (ESTRIOLte)
   Estriol c [cytosol] → Estriol c [extracellular space]

194. beta-glucuronidase reaction product export estrone (ESTRONEt)
   Estrone cytosol [cytosol] → Estrone cytosol [extracellular space]

195. Transport of Estrone-3-glucuronide (ESTRONEup)
   estrone 3-glucosiduronic acid [extracellular space] → estrone 3-glucosiduronic acid [cytosol]
   Genes: 1154849.3.516_58.peg

196. ethanol reversible transport via proton symport (ETOHt2r)
   Ethanol [extracellular space] + proton [extracellular space] ⇌ Ethanol [cytosol] + proton [cytosol]

197. transport of D-Glucuronate Ezetimibe Glucuronide (EZTMB_GLCt)
   Ezetimibe Glucuronide [extracellular space] → Ezetimibe Glucuronide [cytosol]
   Genes: 1154849.3.516_58.peg

198. beta-glucuronidase reaction product export Ezetimibe (EZTMBte)
   Ezetimibe [cytosol] → Ezetimibe [extracellular space]

199. iron (II) transport via ABC system (FE2abc)
   ATP [cytosol] + Fe2+ [extracellular space] + Water [cytosol] → ADP [cytosol] + Fe2+ [cytosol] + proton [cytosol] + hydrogenphosphate [cytosol]

200. iron (III) transport via ABC system (FE3abc), EC 3.6.3.30
   ATP [cytosol] + Fe3+ [extracellular space] + Water [cytosol] → ADP [cytosol] + Fe3+ [cytosol] + proton [cytosol] + hydrogenphosphate [cytosol]

201. Ferrichrome transport via ABC module (FECRMabc)
   ATP [cytosol] + Ferrichrome [extracellular space] + Water [cytosol] → ADP [cytosol] + Ferrichrome [cytosol] + proton [cytosol] + hydrogenphosphate [cytosol]
   Genes: (unknown gene and SAG0125_RS111655 and unknown gene) or ((SAG0125_RS111665 or SAG0125_RS114120) and unknown genes

202. iron (III) dicitrate transport via ABC system (FEDCabc)
   ATP [cytosol] + 2 Citrate [extracellular space] + Fe3+ [extracellular space] + Water [cytosol] → ADP [cytosol] + 2 Citrate [cytosol] + Fe3+ [cytosol] + proton [cytosol] + hydrogenphosphate [cytosol]
   Genes: SAG0125_RS111670

203. formate transport via diffusion (FORt)
   Formate [extracellular space] ⇌ Formate [cytosol]

204. D-fructose transport via PEP:Pyr PTS (FRUpts)
   D-Fructose [extracellular space] + Phosphoenolpyruvate [cytosol] → D-Fructose 1-phosphate [cytosol] + Pyruvate [cytosol]
   Genes: unknown gene and SAG0125_RS113865 and SAG0125_RS113865 and (SAG0125_RS114980 or SAG0125_RS113865) and SAG0125_RS118685

205. transport of D-Glucuronate fluvstatin-glucuronide (FVSGLUCt)
   fluvstatin-glucuronide [extracellular space] → fluvstatin-glucuronide [cytosol]
   Genes: 1154849.3.516_58.peg

206. transport of D-Glucuronate des-isopropyl-dihydro-fluvastatin-tetranor-glucuronide (FVSTETGLUt)
   des-isopropyl-dihydro-fluvastatin-tetranor-glucuronide [extracellular space] → des-isopropyl-dihydro-fluvastatin-tetranor-glucuronide [cytosol]
   Genes: 1154849.3.516_58.peg

207. beta-glucuronidase reaction product export des-isopropyl-dihydro-fluvastatin-tetranor (FVSTETte)
   des-isopropyl-dihydro-fluvastatin-tetranor [cytosol] → des-isopropyl-dihydro-fluvastatin-tetranor [extracellular space]

208. beta-glucuronidase reaction product export fluvastatin (FVSte)
   fluvastatin [cytosol] → fluvastatin [extracellular space]

209. Galactitol transport via PEP:Pyr PTS (GALTpts)
   galactitol [extracellular space] + Phosphoenolpyruvate [cytosol] → Galactitol 1-phosphate [cytosol] + Pyruvate [cytosol]
   Genes: SAG0125_RS118685 and (SAG0125_RS117570 or SAG0125_RS114650 or SAG0125_RS117585) and (SAG0125_RS117590 or SAG0125_RS117565) and SAG0125_RS117580 and unknown gene

210. D-galactose transport via ABC system (GALabc), EC 3.6.3.17
   ATP [cytosol] + D-Galactose [extracellular space] + Water [cytosol] → ADP [cytosol] + D-Galactose [cytosol] + proton [cytosol] + hydrogenphosphate [cytosol]

211. D-glucosamine transport via PEP:Pyr PTS (GAMpts)
   D-Glucosamine [extracellular space] + Phosphoenolpyruvate [cytosol] → D-Glucosamine 6-phosphate [cytosol] + Pyruvate [cytosol]
   Genes: SAG0125_RS118685 and unknown gene

212. gbbtn[c] ABC transport (GBBTNabc)
   ATP [cytosol] + gamma-butyrobetaine [extracellular space] + Water [cytosol] → ADP [cytosol] + gamma-butyrobetaine [cytosol] + proton [cytosol] + hydrogenphosphate [cytosol]
   Genes: SAG0125_RS114685 and SAG0125_RS114690 and SAG0125_RS114690

213. transport of D-Glucuronate glucuronide-conjugate of 3-methoxy-acetaminophen (GLC3MEACPt)
   glucuronide-conjugate of 3-methoxy-acetaminophen [extracellular space] → glucuronide-conjugate of 3-methoxy-acetaminophen [cytosol]
   Genes: 1154849.3.516_58.peg

214. glucuronate transport in via proton symport (GLCURt2r)
   D-glucuronate [extracellular space] + proton [extracellular space] ⇌ D-glucuronate [cytosol] + proton [cytosol]

215. D-glucose transport via ABC system (GLCabc), EC 3.6.3.17
   ATP [cytosol] + D-glucose [extracellular space] + Water [cytosol] → ADP [cytosol] + D-glucose [cytosol] + proton [cytosol] + hydrogenphosphate [cytosol]
   Genes: unknown genes and SAG0125_RS117610) or SAG0125_RS115555

216. D-glucose transport via PEP:Pyr PTS (GLCpts)
   D-glucose [extracellular space] + Phosphoenolpyruvate [cytosol] → D-Glucose 6-phosphate [cytosol] + Pyruvate [cytosol]
   Genes: (SAG0125_RS118685 and unknown genes or (SAG0125_RS115390 and SAG0125_RS115390)

217. L-glutamine transport via ABC system (GLNabc), EC 3.6.3.21
   ATP [cytosol] + L-glutamine [extracellular space] + Water [cytosol] → ADP [cytosol] + L-glutamine [cytosol] + proton [cytosol] + hydrogenphosphate [cytosol]
   Genes: 1154849.3.937_26_26_25.peg or 1154849.3.937_26_26_25.peg or 1154849.3.938_24.peg

218. transport of D-Glucuronate Galantamine Glucuronide (GLTMN_GLCt)
   Galantamine Glucuronide [extracellular space] → Galantamine Glucuronide [cytosol]
   Genes: 1154849.3.516_58.peg

219. beta-glucuronidase reaction product export Galantamine (GLTMNte)
   Galantamine [cytosol] → Galantamine [extracellular space]

220. L-glutamate transport via proton symport, reversible (GLUt2r)
   L-glutamate [extracellular space] + proton [extracellular space] ⇌ L-glutamate [cytosol] + proton [cytosol]

221. Glycyl-L-asparagine transport via ABC system (GLYASNabc)
   ATP [cytosol] + Glycyl-L-asparagine [extracellular space] + Water [cytosol] → ADP [cytosol] + Glycyl-L-asparagine [cytosol] + proton [cytosol] + hydrogenphosphate [cytosol]
   Genes: SAG0125_RS121270 or (SAG0125_RS116985 or SAG0125_RS121260) or (SAG0125_RS121265 or SAG0125_RS116990) or (SAG0125_RS111515 or SAG0125_RS121250)

222. Glycyl-L-aspartate transport via ABC system (GLYASPabc)
   ATP [cytosol] + Glycyl-L-aspartate [extracellular space] + Water [cytosol] → ADP [cytosol] + Glycyl-L-aspartate [cytosol] + proton [cytosol] + hydrogenphosphate [cytosol]
   Genes: SAG0125_RS121270 or (SAG0125_RS121260 or SAG0125_RS116985) or (SAG0125_RS121265 or SAG0125_RS116990) or (SAG0125_RS111515 or SAG0125_RS121250)

223. Glycine betaine transport via ABC system (GLYBabc)
   ATP [cytosol] + glycine betaine [extracellular space] + Water [cytosol] → ADP [cytosol] + glycine betaine [cytosol] + proton [cytosol] + hydrogenphosphate [cytosol]
   Genes: (SAG0125_RS114690 and SAG0125_RS114690 and SAG0125_RS114685) or SAG0125_RS116000 or SAG0125_RS0111240 or SAG0125_RS114685

224. glycerol-3-phosphate transport in via proton symport irreversible (GLYC3Pti)
   Glycerol 3-phosphate [extracellular space] + proton [extracellular space] → Glycerol 3-phosphate [cytosol] + proton [cytosol]
   Genes: SAG0125_RS114330

225. Gly-Cys ABC transporter (GLYCYSabc)
   ATP [cytosol] + Gly-Cys [extracellular space] + Water [cytosol] → ADP [cytosol] + Gly-Cys [cytosol] + proton [cytosol] + hydrogenphosphate [cytosol]
   Genes: SAG0125_RS121270 or (SAG0125_RS116985 or SAG0125_RS121260) or (SAG0125_RS121265 or SAG0125_RS116990) or (SAG0125_RS121250 or SAG0125_RS111515)

226. Glycerol Transport via Channel (GLYCt)
   Glycerol [cytosol] ⇌ Glycerol [extracellular space]
   Genes: QOR44_RS01580 or SAG0125_RS120265 or SAG0125_RS117340

227. Glycyl-L-glutamine transport via ABC system (GLYGLNabc)
   ATP [cytosol] + Glycyl-L-glutamine [extracellular space] + Water [cytosol] → ADP [cytosol] + Glycyl-L-glutamine [cytosol] + proton [cytosol] + hydrogenphosphate [cytosol]
   Genes: SAG0125_RS121270 or (SAG0125_RS116985 or SAG0125_RS121260) or (SAG0125_RS121265 or SAG0125_RS116990) or (SAG0125_RS121250 or SAG0125_RS111515)

228. Glycyl-L-glutamate transport via ABC system (GLYGLUabc)
   ATP [cytosol] + Glycyl-L-glutamate [extracellular space] + Water [cytosol] → ADP [cytosol] + Glycyl-L-glutamate [cytosol] + proton [cytosol] + hydrogenphosphate [cytosol]
   Genes: SAG0125_RS121270 or (SAG0125_RS116985 or SAG0125_RS121260) or (SAG0125_RS121265 or SAG0125_RS116990) or (SAG0125_RS111515 or SAG0125_RS121250)

229. Transport of Glycylleucine by the Apical Pept1 Amino Acid Transporters (GLYLEUPEPT1tc)
   Glycylleucine [extracellular space] + proton [extracellular space] → Glycylleucine [cytosol] + proton [cytosol]
   Genes: SAG0125_RS121270 or (SAG0125_RS121260 or SAG0125_RS116985) or (SAG0125_RS121265 or SAG0125_RS116990) or (SAG0125_RS121250 or SAG0125_RS111515)

230. Glycyl-L-methionine transport via ABC system (GLYMETabc)
   ATP [cytosol] + Glycyl-L-methionine [extracellular space] + Water [cytosol] → ADP [cytosol] + Glycyl-L-methionine [cytosol] + proton [cytosol] + hydrogenphosphate [cytosol]
   Genes: SAG0125_RS121270 or (SAG0125_RS116985 or SAG0125_RS121260) or (SAG0125_RS121265 or SAG0125_RS116990) or (SAG0125_RS111515 or SAG0125_RS121250)

231. Glycyl-L-phenylalanine transport via ABC system (GLYPHEabc)
   ATP [cytosol] + Glycylphenylalanine [extracellular space] + Water [cytosol] → ADP [cytosol] + Glycylphenylalanine [cytosol] + proton [cytosol] + hydrogenphosphate [cytosol]
   Genes: SAG0125_RS121270 or (SAG0125_RS116985 or SAG0125_RS121260) or (SAG0125_RS121265 or SAG0125_RS116990) or (SAG0125_RS111515 or SAG0125_RS121250)

232. Glycyl-L-proline transport via ABC system (GLYPROabc)
   ATP [cytosol] + Glycylproline [extracellular space] + Water [cytosol] → ADP [cytosol] + Glycylproline [cytosol] + proton [cytosol] + hydrogenphosphate [cytosol]
   Genes: SAG0125_RS121270 or (SAG0125_RS121260 or SAG0125_RS116985) or (SAG0125_RS121265 or SAG0125_RS116990) or (SAG0125_RS121250 or SAG0125_RS111515)

233. Glycyl-L-tyrosine transport via ABC system (GLYTYRabc)
   ATP [cytosol] + Glycyl-L-tyrosine [extracellular space] + Water [cytosol] → ADP [cytosol] + Glycyl-L-tyrosine [cytosol] + proton [cytosol] + hydrogenphosphate [cytosol]
   Genes: SAG0125_RS121270 or (SAG0125_RS116985 or SAG0125_RS121260) or (SAG0125_RS121265 or SAG0125_RS116990) or (SAG0125_RS121250 or SAG0125_RS111515)

234. transport of D-Glucuronate Gemfibrozil 1-O-Beta-Glucuronide (GMFL_GLCt)
   Gemfibrozil 1-O-Beta-Glucuronide [extracellular space] → Gemfibrozil 1-O-Beta-Glucuronide [cytosol]
   Genes: 1154849.3.516_58.peg

235. transport of D-Glucuronate M3 Glucuronide (GMFL_MIII_GLCt)
   M3 Glucuronide [extracellular space] → M3 Glucuronide [cytosol]
   Genes: 1154849.3.516_58.peg

236. beta-glucuronidase reaction product export Gemfibrozil M3 (Benzoic Acid Metabolite) (GMFL_MIIIte)
   Gemfibrozil M3 (Benzoic Acid Metabolite) [cytosol] → Gemfibrozil M3 (Benzoic Acid Metabolite) [extracellular space]

237. transport of D-Glucuronate M2 Glucuronide (GMFL_MII_GLCt)
   M2 Glucuronide [extracellular space] → M2 Glucuronide [cytosol]
   Genes: 1154849.3.516_58.peg

238. beta-glucuronidase reaction product export Gemfibrozil M2 (Benzyl Alcohol Metabolite) (GMFL_MIIte)
   Gemfibrozil M2 (Benzyl Alcohol Metabolite) [cytosol] → Gemfibrozil M2 (Benzyl Alcohol Metabolite) [extracellular space]

239. transport of D-Glucuronate M1 Glucuronide (GMFL_MI_GLCt)
   M1 Glucuronide [extracellular space] → M1 Glucuronide [cytosol]
   Genes: 1154849.3.516_58.peg

240. beta-glucuronidase reaction product export Gemfibrozil M1 (4-Ring Hydroxylated Metabolite) (GMFL_MIte)
   Gemfibrozil M1 (4-Ring Hydroxylated Metabolite) [cytosol] → Gemfibrozil M1 (4-Ring Hydroxylated Metabolite) [extracellular space]

241. beta-glucuronidase reaction product export Gemfibrozil (GMFLte)
   Gemfibrozil [cytosol] → Gemfibrozil [extracellular space]

242. transport of D-Glucuronate glucuronide-thiomethyl-acetaminophen conjugate (GTACMPt)
   glucuronide-thiomethyl-acetaminophen conjugate [extracellular space] → glucuronide-thiomethyl-acetaminophen conjugate [cytosol]
   Genes: 1154849.3.516_58.peg

243. H2O Transport via Diffusion (H2Ot)
   Water [extracellular space] ⇌ Water [cytosol]

244. Heme transport via ABC system (HEMEti), EC 3.6.3.41
   ATP [cytosol] + Water [cytosol] + Protoheme [extracellular space] → ADP [cytosol] + proton [cytosol] + Protoheme [cytosol] + hydrogenphosphate [cytosol]

245. Transport of L-Histidine by Y+ Transporter (HISCAT1)
   L-histidine [cytosol] ⇌ L-histidine [extracellular space]
   Genes: 1154849.3.951_16.peg

246. Hydroxymethylpyrimidine transport via ABC (HMPyrABC)
   4-Amino-5-hydroxymethyl-2-methylpyrimidine [extracellular space] + ATP [cytosol] + Water [cytosol] → 4-Amino-5-hydroxymethyl-2-methylpyrimidine [cytosol] + ADP [cytosol] + proton [cytosol] + hydrogenphosphate [cytosol]
   Genes: 1154849.3.195.peg

247. transport of D-Glucuronate Hesperetin 3 7-Diglucuronide (HST_37_DIGLCt)
   Hesperetin 3,7-Diglucuronide [extracellular space] → Hesperetin 3,7-Diglucuronide [cytosol]
   Genes: 1154849.3.516_58.peg

248. transport of D-Glucuronate Hesperetin 3-O-Glucuronide 7-Sulfate (HST_3GLC_7St)
   Hesperetin 3-O-Glucuronide 7-Sulfate [extracellular space] → Hesperetin 3-O-Glucuronide 7-Sulfate [cytosol]
   Genes: 1154849.3.516_58.peg

249. beta-glucuronidase reaction product export Hesperetin 3-O-Sulfate (HST_3_Ste)
   Hesperetin 3-O-Sulfate [cytosol] → Hesperetin 3-O-Sulfate [extracellular space]

250. transport of D-Glucuronate Hesperetin 7-O-Glucuronide 3-Sulfate (HST_7GLC_3St)
   Hesperetin 7-O-Glucuronide 3-Sulfate [extracellular space] → Hesperetin 7-O-Glucuronide 3-Sulfate [cytosol]
   Genes: 1154849.3.516_58.peg

251. beta-glucuronidase reaction product export Hesperetin 7-O-Sulfate (HST_7_Ste)
   Hesperetin 7-O-Sulfate [cytosol] → Hesperetin 7-O-Sulfate [extracellular space]

252. beta-glucuronidase reaction product export Hesperetin (HSTte)
   Hesperetin [cytosol] → Hesperetin [extracellular space]

253. transport of D-Glucuronate ibuprofen acyl glucuronide (IBUPGLUCt)
   ibuprofen acyl glucuronide [extracellular space] → ibuprofen acyl glucuronide [cytosol]
   Genes: 1154849.3.516_58.peg

254. beta-glucuronidase reaction product export ibuprofen-S (IBUP_Ste)
   ibuprofen-S [cytosol] → ibuprofen-S [extracellular space]

255. L-isoleucine transport via ABC system (ILEabc)
   ATP [cytosol] + Water [cytosol] + L-isoleucine [extracellular space] → ADP [cytosol] + proton [cytosol] + L-isoleucine [cytosol] + hydrogenphosphate [cytosol]
   Genes: 1154849.3.455_24.peg or 1154849.3.456_25.peg or 1154849.3.457_26.peg or 1154849.3.458_23.peg or 1154849.3.459_22.peg

256. Transport of L-Isoleucine  via Diffusion (ILEtec)
   L-isoleucine [extracellular space] ⇌ L-isoleucine [cytosol]
   Genes: 1154849.3.330_29.peg

257. L isoleucine transport in via proton symport (ILEt2)
   proton [extracellular space] + L-isoleucine [extracellular space] → proton [cytosol] + L-isoleucine [cytosol]
   Genes: SAG0125_RS120195 or SAG0125_RS119415

258. Transport of L-Isoleucine  via Sodium Symport (ILEt4)
   L-isoleucine [extracellular space] + Sodium [extracellular space] → L-isoleucine [cytosol] + Sodium [cytosol]
   Genes: 1154849.3.297_27.peg

259. transport of D-Glucuronate Indomethacin Glucuronide (IMN_GLCt)
   Indomethacin Glucuronide [extracellular space] → Indomethacin Glucuronide [cytosol]
   Genes: 1154849.3.516_58.peg

260. beta-glucuronidase reaction product export Indomethacin (IMNte)
   Indomethacin [cytosol] → Indomethacin [extracellular space]

261. transport of D-Glucuronate Indanyl Glucuronide M1 (INV_M1t)
   Indanyl Glucuronide M1 [extracellular space] → Indanyl Glucuronide M1 [cytosol]
   Genes: 1154849.3.516_58.peg

262. beta-glucuronidase reaction product export Indinavir (INVte)
   Indinavir [cytosol] → Indinavir [extracellular space]

263. transport of D-Glucuronate Isosorbide 5-Mononitrate 2-Beta-D-Glucuronide (ISOSORBIDE_5MN_GLCt)
   Isosorbide 5-Mononitrate 2-Beta-D-Glucuronide [extracellular space] → Isosorbide 5-Mononitrate 2-Beta-D-Glucuronide [cytosol]
   Genes: 1154849.3.516_58.peg

264. beta-glucuronidase reaction product export Isosorbide 5-Mononitrate (ISOSORBIDE_5MNte)
   Isosorbide 5-Mononitrate [cytosol] → Isosorbide 5-Mononitrate [extracellular space]

265. transport of D-Glucuronate Ketoprofen Glucuronide (KPROFEN_GLCt)
   Ketoprofen Glucuronide [extracellular space] → Ketoprofen Glucuronide [cytosol]
   Genes: 1154849.3.516_58.peg

266. beta-glucuronidase reaction product export Ketoprofen (2-(3-Benzoylphenyl)Propionic Acid) (KPROFENte)
   Ketoprofen (2-(3-Benzoylphenyl)Propionic Acid) [cytosol] → Ketoprofen (2-(3-Benzoylphenyl)Propionic Acid) [extracellular space]

267. L-leucine transport via ABC system (LEUabc)
   ATP [cytosol] + Water [cytosol] + L-leucine [extracellular space] → ADP [cytosol] + proton [cytosol] + L-leucine [cytosol] + hydrogenphosphate [cytosol]
   Genes: 1154849.3.455_24.peg or 1154849.3.456_25.peg or 1154849.3.457_26.peg or 1154849.3.458_23.peg or 1154849.3.459_22.peg

268. L-leucine reversible transport via proton symport (LEUt2r)
   proton [extracellular space] + L-leucine [extracellular space] ⇌ proton [cytosol] + L-leucine [cytosol]
   Genes: SAG0125_RS120195 or SAG0125_RS119415

269. Transport of L-Leucine via Sodium Symport (LEUt4)
   L-leucine [extracellular space] + Sodium [extracellular space] → L-leucine [cytosol] + Sodium [cytosol]
   Genes: 1154849.3.297_27.peg

270. beta-glucuronidase reaction product export Losartan-E3174/ losartan-M6 (LST4EXPte)
   Losartan-E3174/ losartan-M6 [cytosol] → Losartan-E3174/ losartan-M6 [extracellular space]

271. transport of D-Glucuronate Losartan-N1-glucuronide (LSTN1GLUCt)
   Losartan-N1-glucuronide [extracellular space] → Losartan-N1-glucuronide [cytosol]
   Genes: 1154849.3.516_58.peg

272. transport of D-Glucuronate Losartan-M4 (glucuronide derivative) (LSTNM4t)
   Losartan-M4 (glucuronide derivative) [extracellular space] → Losartan-M4 (glucuronide derivative) [cytosol]
   Genes: 1154849.3.516_58.peg

273. transport of D-Glucuronate Losartan-N2-glucuronide / Losartan-M7 (LSTNM7t)
   Losartan-N2-glucuronide / Losartan-M7 [extracellular space] → Losartan-N2-glucuronide / Losartan-M7 [cytosol]
   Genes: 1154849.3.516_58.peg

274. beta-glucuronidase reaction product export Losartan (LSTNte)
   Losartan [cytosol] → Losartan [extracellular space]

275. L-lysine reversible transport via proton symport (LYSt2r)
   proton [extracellular space] + L-lysine [extracellular space] ⇌ proton [cytosol] + L-lysine [cytosol]
   Genes: 1154849.3.85_25.peg

276. L-Lactate Reversible Transport via Proton Symport (L_LACt2r)
   proton [extracellular space] + L-lactate [extracellular space] ⇌ proton [cytosol] + L-lactate [cytosol]

277. maltohexaose transport via ABC system (MALTHXabc)
   ATP [cytosol] + Water [cytosol] + Maltohexaose [extracellular space] → ADP [cytosol] + proton [cytosol] + Maltohexaose [cytosol] + hydrogenphosphate [cytosol]
   Genes: SAG0125_RS114355 or SAG0125_RS114360 or SAG0125_RS114350

278. Maltotriose transport via ABC system (MALTTRabc), EC 3.6.3
   ATP [cytosol] + Water [cytosol] + maltotriose [extracellular space] → ADP [cytosol] + proton [cytosol] + maltotriose [cytosol] + hydrogenphosphate [cytosol]
   Genes: SAG0125_RS114350 and SAG0125_RS114360 and unknown gene and SAG0125_RS114355

279. maltose transport via ABC system (MALTabc), EC 3.6.3.19
   ATP [cytosol] + Water [cytosol] + Maltose [extracellular space] → ADP [cytosol] + proton [cytosol] + Maltose [cytosol] + hydrogenphosphate [cytosol]
   Genes: (SAG0125_RS117610 and unknown genes or SAG0125_RS115555 or (SAG0125_RS114360 and SAG0125_RS114350 and SAG0125_RS114355)

280. maltose transport via PEP:Pyr PTS (MALTpts)
   Maltose [extracellular space] + Phosphoenolpyruvate [cytosol] → Maltose 6-phosphate [cytosol] + Pyruvate [cytosol]
   Genes: SAG0125_RS118685 and SAG0125_RS115390 and SAG0125_RS115390 and unknown gene

281. mannotriose transport via ABC transporter (MANTRabc)
   ATP [cytosol] + Water [cytosol] + mannotriose (beta-1,4) [extracellular space] → ADP [cytosol] + proton [cytosol] + mannotriose (beta-1,4) [cytosol] + hydrogenphosphate [cytosol]

282. D-mannose transport via PEP:Pyr PTS (MANpts)
   D-Mannose [extracellular space] + Phosphoenolpyruvate [cytosol] → D-Mannose 6-phosphate [cytosol] + Pyruvate [cytosol]
   Genes: (SAG0125_RS118200 or SAG0125_RS115435) or (SAG0125_RS118190 and SAG0125_RS118195 and SAG0125_RS118685 and SAG0125_RS118190 and unknown gene)

283. transport of D-Glucuronate Midazolam-glucuronide (MDZGLCt)
   Midazolam-Glucuronide [extracellular space] → Midazolam-Glucuronide [cytosol]
   Genes: 1154849.3.516_58.peg

284. transport of D-Glucuronate Midazolam Glucuronide (MDZ_GLCt)
   Midazolam Glucuronide [extracellular space] → Midazolam Glucuronide [cytosol]
   Genes: 1154849.3.516_58.peg

285. beta-glucuronidase reaction product export Midazolam (MDZte)
   Midazolam [cytosol] → Midazolam [extracellular space]

286. L-methionyl-L-alanine transport via ABC system (METALAabc)
   ATP [cytosol] + Water [cytosol] + L-methionyl-L-alanine [extracellular space] → ADP [cytosol] + proton [cytosol] + L-methionyl-L-alanine [cytosol] + hydrogenphosphate [cytosol]
   Genes: SAG0125_RS121270 or (SAG0125_RS116985 or SAG0125_RS121260) or (SAG0125_RS121265 or SAG0125_RS116990) or (SAG0125_RS111515 or SAG0125_RS121250)

287. D-methionine transport via ABC system (METDabc)
   ATP [cytosol] + Water [cytosol] + D-Methionine [extracellular space] → ADP [cytosol] + proton [cytosol] + D-Methionine [cytosol] + hydrogenphosphate [cytosol]
   Genes: (SAG0125_RS120205 or SAG0125_RS118475) and unknown gene and (SAG0125_RS118480 or SAG0125_RS120220 or SAG0125_RS111480)

288. L-methionine S-oxide transport via ABC system (METSOX1abc)
   ATP [cytosol] + Water [cytosol] + L-Methionine Sulfoxide [extracellular space] → ADP [cytosol] + proton [cytosol] + L-Methionine Sulfoxide [cytosol] + hydrogenphosphate [cytosol]
   Genes: (SAG0125_RS120205 or SAG0125_RS118475) and (SAG0125_RS118480 or SAG0125_RS120220 or SAG0125_RS111480) and unknown gene

289. L-methionine R-oxide transport via ABC system (METSOX2abc)
   ATP [cytosol] + Water [cytosol] + L-methionine-R-sulfoxide [extracellular space] → ADP [cytosol] + proton [cytosol] + L-methionine-R-sulfoxide [cytosol] + hydrogenphosphate [cytosol]
   Genes: (SAG0125_RS120205 or SAG0125_RS118475) and unknown gene and (SAG0125_RS111480 or SAG0125_RS118480 or SAG0125_RS120220)

290. L-methionine transport via ABC system (METabc)
   ATP [cytosol] + Water [cytosol] + L-methionine [extracellular space] → ADP [cytosol] + proton [cytosol] + L-methionine [cytosol] + hydrogenphosphate [cytosol]
   Genes: 1154849.3.2120_25.peg or 1154849.3.299_26.peg or 1154849.3.301_28.peg or 1154849.3.909_23.peg

291. transport of D-Glucuronate Misonidazole Glucuronide (MISO_GLCt)
   Misonidazole Glucuronide [extracellular space] → Misonidazole Glucuronide [cytosol]
   Genes: 1154849.3.516_58.peg

292. beta-glucuronidase reaction product export Misonidazole (MISOte)
   Misonidazole [cytosol] → Misonidazole [extracellular space]

293. Menaquinone secretion (menaquinone 7) (MK7te)
   Menaquinone 7 [extracellular space] → Menaquinone 7 [cytosol]

294. mannitol transport via PEP:Pyr PTS (MNLpts)
   D-Mannitol [extracellular space] + Phosphoenolpyruvate [cytosol] → D-Mannitol 1-phosphate [cytosol] + Pyruvate [cytosol]
   Genes: unknown genes and SAG0125_RS118685 and unknown gene

295. manganese transport via ABC system (MNabc), EC 3.6.3.35
   ATP [cytosol] + Water [cytosol] + Mn2+ [extracellular space] → ADP [cytosol] + proton [cytosol] + Mn2+ [cytosol] + hydrogenphosphate [cytosol]
   Genes: unknown gene and SAG0125_RS120945 and SAG0125_RS120955 and SAG0125_RS120950

296. manganese transport in via proton symport (MNt2)
   proton [extracellular space] + Mn2+ [extracellular space] → proton [cytosol] + Mn2+ [cytosol]
   Genes: SAG0125_RS118335

297. transport of D-Glucuronate Morphine 3-Glucuronide (MRPHN_3GLCt)
   Morphine 3-Glucuronide [extracellular space] → Morphine 3-Glucuronide [cytosol]
   Genes: 1154849.3.516_58.peg

298. transport of D-Glucuronate Morphine 6-Glucuronide (MRPHN_6GLCt)
   Morphine 6-Glucuronide [extracellular space] → Morphine 6-Glucuronide [cytosol]
   Genes: 1154849.3.516_58.peg

299. beta-glucuronidase reaction product export Morphine (MRPHNte)
   Morphine [cytosol] → Morphine [extracellular space]

300. transport of D-Glucuronate Metronidazole Beta-D-Glucuronide (MTZ_GLCt)
   Metronidazole Beta-D-Glucuronide [extracellular space] → Metronidazole Beta-D-Glucuronide [cytosol]
   Genes: 1154849.3.516_58.peg

301. beta-glucuronidase reaction product export Metronidazole (MTZte)
   Metronidazole [cytosol] → Metronidazole [extracellular space]

302. Nicotinic acid transport in via ABC transporter (NACabc)
   ATP [cytosol] + Water [cytosol] + Nicotinate [extracellular space] → ADP [cytosol] + proton [cytosol] + Nicotinate [cytosol] + hydrogenphosphate [cytosol]
   Genes: 1154849.3.478.peg